# Glyoxylate and dicarboxylate metabolism - Paenibacillus sp. FSL P4-0081
KEGG pathway paen00630
Organism: Paenibacillus sp. FSL P4-0081 (Prokaryotes > Bacteria > Bacilli > Paenibacillus)
The steps and any description are KEGG's general ones. This genome's genes are matched to them by orthology.
Class: Metabolism > Carbohydrate metabolism

Glyoxylate cycle (module M00012, partly present):
Step 1: Acetyl-CoA + Oxaloacetate <=> Citrate. Citrate + CoA <=> Acetyl-CoA + H2O + Oxaloacetate (R00351, EC 2.3.3.1, 2.3.3.5). Catalysed by citrate synthase: P40081_16590, P40081_11415.
Step 2: Citrate <=> cis-Aconitate. Citrate <=> cis-Aconitate + H2O (R01325, EC 4.2.1.3). Catalysed by aconitate hydratase: P40081_03520.
Step 3: cis-Aconitate <=> Isocitrate. Isocitrate <=> cis-Aconitate + H2O (R01900, EC 4.2.1.3). Catalysed by aconitate hydratase: P40081_03520.
Step 4: Isocitrate => Glyoxylate. Reaction R00479. No gene is listed for this step.
Step 5: Acetyl-CoA + Glyoxylate => (S)-Malate. Reaction R00472 or R00473 then R10612. No gene is listed for this step.
Step 6: (S)-Malate <=> Oxaloacetate. (S)-Malate + NAD+ <=> Oxaloacetate + NADH + H+ (R00342, EC 1.1.1.37). Catalysed by malate dehydrogenase: P40081_11425.

Further reactions:
Acetyl-CoA => Acetoacetyl-CoA. 2 Acetyl-CoA <=> CoA + Acetoacetyl-CoA (R00238, EC 2.3.1.9). Catalysed by acetyl-CoA C-acetyltransferase: P40081_22450, P40081_30580, P40081_25255.
(R)-3-Hydroxybutanoyl-CoA => Crotonoyl-CoA. (R)-3-Hydroxybutanoyl-CoA <=> Crotonoyl-CoA + H2O (R03027, EC 4.2.1.55). Catalysed by 3-hydroxybutyryl-CoA dehydratase: P40081_22440.
2-Phosphoglycolate => Glycolate. 2-Phosphoglycolate + H2O <=> Glycolate + Orthophosphate (R01334, EC 3.1.3.18). Catalysed by phosphoglycolate phosphatase: P40081_11170, P40081_22360, P40081_09815, P40081_17865.
Hydrogen peroxide => Oxygen. 2 Hydrogen peroxide <=> Oxygen + 2 H2O (R00009, EC 1.11.1.6). Catalysed by catalase: P40081_36535, P40081_04860.
Glycine => L-Serine. 5,10-Methylenetetrahydrofolate + Glycine + H2O <=> Tetrahydrofolate + L-Serine (R00945, EC 2.1.2.1). Catalysed by glycine hydroxymethyltransferase: P40081_35135.
Glycine => Ammonia. Glycine + Tetrahydrofolate + NAD+ <=> 5,10-Methylenetetrahydrofolate + Ammonia + CO2 + NADH + H+ (R01221, EC 1.4.1.27). Catalysed by glycine cleavage system P protein (glycine dehydrogenase) subunit 1: P40081_34585; glycine cleavage system P protein (glycine dehydrogenase) subunit 2: P40081_34590; dihydrolipoyl dehydrogenase: P40081_24380, P40081_20545; glycine cleavage system T protein (aminomethyltransferase): P40081_34580; glycine cleavage system H protein: P40081_34575.
Glycolaldehyde <=> Glycolate. Glycolaldehyde + NAD+ + H2O <=> Glycolate + NADH + H+ (R01333, EC 1.2.1.21). Catalysed by lactaldehyde dehydrogenase / glycolaldehyde dehydrogenase: P40081_18520.
L-Glutamate => L-Glutamine. ATP + L-Glutamate + Ammonia <=> ADP + Orthophosphate + L-Glutamine (R00253, EC 6.3.1.2). Catalysed by glutamine synthetase: P40081_10420, P40081_20750.
D-Glycerate => 2-Phospho-D-glycerate. D-Glycerate + ATP <=> 2-Phospho-D-glycerate + ADP (R08572, EC 2.7.1.165). Catalysed by glycerate 2-kinase: P40081_25615.
Acetate => Acetyl-CoA. ATP + Acetate + CoA <=> AMP + Diphosphate + Acetyl-CoA (R00235, EC 6.2.1.1). Catalysed by acetyl-CoA synthetase: P40081_15725, P40081_04730.
4-Hydroxy-2-oxoglutarate <=> Pyruvate + Glyoxylate (R00470, EC 4.1.3.42). Catalysed by 2-dehydro-3-deoxyphosphogluconate aldolase / (4S)-4-hydroxy-2-oxoglutarate aldolase: P40081_29425.
N-Formylderivatives => Formate. 10-Formyltetrahydrofolate + H2O <=> Formate + Tetrahydrofolate (R00944, EC 3.5.1.10). Catalysed by formyltetrahydrofolate deformylase: P40081_07205.

Compounds on the reference map, across all species:
Oxygen; CO2; Ammonia; Pyruvate; Acetyl-CoA; L-Glutamate; 2-Oxoglutarate; Hydrogen peroxide; Acetate; Oxaloacetate; Glycine; Succinate; Glyoxylate; Formate; L-Glutamine; L-Serine; Succinyl-CoA; Propanoyl-CoA; Glycerone phosphate; Butanoyl-CoA; (S)-Malate; Citrate; Glycolate; Hydroxypyruvate; 3-Phospho-D-glycerate; Oxalate; D-Glycerate; Glycolaldehyde; Isocitrate; Oxalyl-CoA; Acetoacetyl-CoA; cis-Aconitate; meso-Tartaric acid; 2-Phospho-D-glycerate; (S)-Methylmalonyl-CoA; Formyl-CoA; Crotonoyl-CoA; Pentanoyl-CoA; (R,R)-Tartaric acid; Dihydroxyfumarate; 2-Phosphoglycolate; 4-Hydroxy-2-oxoglutarate; 2-Hydroxy-3-oxopropanoate; D-Ribulose 1,5-bisphosphate; (R)-Methylmalonyl-CoA; Ethylene glycol; Mesaconate; 3-Ethylmalate; 3-Oxalomalate; 3-Propylmalate; Formyl phosphate; 2-Hydroxy-3-oxoadipate; 2-Hydroxy-3-oxosuccinate; trans-2,3-Epoxysuccinate; (R)-3-Hydroxybutanoyl-CoA; L-threo-3-Methylaspartate; L-Malyl-CoA; L-erythro-3-Methylmalyl-CoA; 2-Methylfumaryl-CoA; N-Formylderivatives; (2S)-Ethylmalonyl-CoA; (2S)-Methylsuccinyl-CoA; (2R)-Ethylmalonyl-CoA; D-Ribulose 1-phosphate

Modules complete in this genome:
Glycine cleavage system (M00621)

Related pathways:
Glycolysis / Gluconeogenesis; Citrate cycle (TCA cycle); Pentose phosphate pathway; Ascorbate and aldarate metabolism; Fatty acid degradation; Purine metabolism; Alanine, aspartate and glutamate metabolism; Glycine, serine and threonine metabolism; Pyruvate metabolism; Carbon fixation by Calvin cycle; Vitamin B6 metabolism; Nitrogen metabolism
